One carbon pool by folate in Corynebacterium pseudotuberculosis (strain C231)
Subsystem of Path2Models BMID000000142536, a genome-scale metabolic model of Corynebacterium pseudotuberculosis (strain C231). It holds 25 reactions and 14 genes.
The model assigns no subsystems; reactions are grouped by the KEGG pathway of their KEGG reaction, so a group may be only a fragment of its pathway. Arrows are two-way because the pipeline did not curate directions.

1. 5,10-methylenetetrahydrofolate,NADPH:dUMP C-methyltransferase (MNXR16754_i), EC 2.1.1.148
   H(+) + (6R)-5,10-methylenetetrahydrofolate + dUMP + NADPH <-> dTMP + NADP(+) + (6S)-5,6,7,8-tetrahydrofolate  (intracellular)
   Genes: CpC231_1263
   KEGG R06613

2. 5,10-Methylenetetrahydrofolate:dUMP C-methyltransferase (MNXR5095_i), EC 2.1.1.45
   (6R)-5,10-methylenetetrahydrofolate + dUMP <-> dTMP + dihydrofolate(2-)  (intracellular)
   Genes: CpC231_0632
   KEGG R02101

3. 5,6,7,8-tetrahydrofolate:NAD+ oxidoreductase (MNXR14705_i), EC 1.5.1.3
   H(+) + NADH(2-) + dihydrofolate(2-) <-> (6S)-5,6,7,8-tetrahydrofolate + NAD(+)  (intracellular)
   Genes: CpC231_0631
   KEGG R00936

4. dihydrofolate:NAD+ oxidoreductase (MNXR14999_i), EC 1.5.1.3
   H(+) + NADH(2-) + folate <-> dihydrofolate(2-) + NAD(+)  (intracellular)
   Genes: CpC231_0631
   KEGG R02235

5. 5,6,7,8-tetrahydrofolate:NADP+ oxidoreductase (MNXR1561_i), EC 1.5.1.3
   H(+) + dihydrofolate(2-) + NADPH <-> NADP(+) + (6S)-5,6,7,8-tetrahydrofolate  (intracellular)
   Genes: CpC231_0631
   KEGG R00939

6. dihydrofolate:NADP+ oxidoreductase (MNXR2269_i), EC 1.5.1.3
   H(+) + NADPH + folate <-> dihydrofolate(2-) + NADP(+)  (intracellular)
   Genes: CpC231_0631
   KEGG R02236

7. 5-methyltetrahydrofolate:NADP+ oxidoreductase (MNXR3645_i), EC 1.5.1.20, 1.7.99.5
   H(+) + (6R)-5,10-methylenetetrahydrofolate + NADPH <-> 5-methyltetrahydrofolate(2-) + NADP(+)  (intracellular)
   Genes: CpC231_1405
   KEGG R01224

8. 5-Methyltetrahydrofolate:L-homocysteine S-methyltransferase (MNXR3495_i), EC 2.1.1.13, 2.1.1.14
   L-methionine zwitterion + (6S)-5,6,7,8-tetrahydrofolate <-> homocysteine zwitterion + 5-methyltetrahydrofolate(2-)  (intracellular)
   Genes: CpC231_1045
   KEGG R00946

9. 5-methyltetrahydrofolate:NAD+ oxidoreductase (MNXR3644_i), EC 1.5.1.20
   H(+) + NADH(2-) + (6R)-5,10-methylenetetrahydrofolate <-> 5-methyltetrahydrofolate(2-) + NAD(+)  (intracellular)
   Genes: CpC231_1405
   KEGG R07168

10. 5-methyltetrahydrofolate:ferredoxin oxidoreductase (MNXR8683_i), EC 1.5.7.1
   2 H(+) + 2 reduced ferredoxin + (6R)-5,10-methylenetetrahydrofolate <-> 2 oxidized ferredoxin + 5-methyltetrahydrofolate(2-)  (intracellular)
   Genes: CpC231_1405
   KEGG R01217

11. 5,6,7,8-tetrahydrofolate:NAD+ oxidoreductase (MNXR14706_i), EC 1.5.1.3
   2 H(+) + 2 NADH(2-) + folate <-> (6S)-5,6,7,8-tetrahydrofolate + 2 NAD(+)  (intracellular)
   Genes: CpC231_0631
   KEGG R00937

12. 5,10-methylenetetrahydrofolate:NAD+ oxidoreductase (MNXR3643_i), EC 1.5.1.15, 1.5.1.5
   (6R)-5,10-methylenetetrahydrofolate + NAD(+) <-> NADH(2-) + (6R)-5,10-methenyltetrahydrofolate  (intracellular)
   Genes: CpC231_0449
   KEGG R01218

13. R04326 (MNXR15637_i), EC 2.1.2.2
   H2O + N(1)-(5-phospho-D-ribosyl)glycinamide(1-) + (6R)-5,10-methenyltetrahydrofolate <-> 2 H(+) + N(2)-formyl-N(1)-(5-phospho-D-ribosyl)glycinamide(2-) + (6S)-5,6,7,8-tetrahydrofolate  (intracellular)
   Genes: CpC231_0644 or CpC231_1829
   KEGG R04326

14. 10-Formyltetrahydrofolate:5'-phosphoribosylglycinamide formyltransferase (MNXR2551_i), EC 2.1.2.2
   H(+) + N(2)-formyl-N(1)-(5-phospho-D-ribosyl)glycinamide(2-) + (6S)-5,6,7,8-tetrahydrofolate <-> 10-formyltetrahydrofolate(2-) + N(1)-(5-phospho-D-ribosyl)glycinamide(1-)  (intracellular)
   Genes: CpC231_0644 or CpC231_1829 or CpC231_0645 or CpC231_1040
   KEGG R04325

15. 10-Formyltetrahydrofolate:5'-phosphoribosyl-5-amino-4-imidazolecarboxamide formyltransferase (MNXR588_i), EC 2.1.2.3
   10-formyltetrahydrofolate(2-) + 5-amino-1-(5-phospho-D-ribosyl)imidazole-4-carboxamide(2-) <-> 5-formamido-1-(5-phospho-D-ribosyl)imidazole-4-carboxamide(2-) + (6S)-5,6,7,8-tetrahydrofolate  (intracellular)
   Genes: CpC231_0645 or CpC231_0644 or CpC231_1040 or CpC231_1829
   KEGG R04560

16. 5,10-Methylenetetrahydrofolate:glycine hydroxymethyltransferase (MNXR2619_i), EC 2.1.2.1
   (6R)-5,10-methylenetetrahydrofolate + H2O + glycine <-> L-serine + (6S)-5,6,7,8-tetrahydrofolate  (intracellular)
   Genes: CpC231_0727 or CpC231_1436
   KEGG R00945

17. S-aminomethyldihydrolipoylprotein:(6S)-tetrahydrofolate aminomethyltransferase (ammonia-forming) (MNXR55550_i), EC 2.1.2.10
   NH4(+) + dihydrolipoylprotein + (6R)-5,10-methylenetetrahydrofolate <-> (6S)-5,6,7,8-tetrahydrofolate + S(8)-aminomethyldihydrolipoylprotein  (intracellular)
   Genes: CpC231_1436 or CpC231_0727
   KEGG R04125

18. 10-Formyltetrahydrofolate:L-methionyl-tRNA N-formyltransferase (MNXR55425_i), EC 2.1.2.9
   (6S)-5,6,7,8-tetrahydrofolate + N-formylmethionyl-tRNA(fMet) <-> 10-formyltetrahydrofolate(2-) + Met-tRNA(Met)  (intracellular)
   Genes: CpC231_1117
   KEGG R03940

19. 5,10-Methenyltetrahydrofolate 5-hydrolase (decyclizing) (MNXR3641_i), EC 3.5.4.9, 6.3.4.3
   H2O + (6R)-5,10-methenyltetrahydrofolate <-> H(+) + 10-formyltetrahydrofolate(2-)  (intracellular)
   Genes: CpC231_0449
   KEGG R01655

20. Formate:tetrahydrofolate ligase (ADP-forming) (MNXR2319_i), EC 3.5.4.9, 6.3.4.3
   ATP + formate + (6S)-5,6,7,8-tetrahydrofolate <-> 10-formyltetrahydrofolate(2-) + ADP + phosphate  (intracellular)
   Genes: CpC231_1040 or CpC231_0644 or CpC231_0645 or CpC231_1829
   KEGG R00943

21. 5,6,7,8-tetrahydrofolate:NADP+ oxidoreductase (MNXR14707_i), EC 1.5.1.3
   2 H(+) + 2 NADPH + folate <-> 2 NADP(+) + (6S)-5,6,7,8-tetrahydrofolate  (intracellular)
   Genes: CpC231_0631
   KEGG R00940

22. 5,10-methylenetetrahydrofolate:NADP+ oxidoreductase (MNXR3642_i), EC 1.5.1.5
   (6R)-5,10-methylenetetrahydrofolate + NADP(+) <-> (6R)-5,10-methenyltetrahydrofolate + NADPH  (intracellular)
   Genes: CpC231_0449
   KEGG R01220

23. 5-Formyltetrahydrofolate cyclo-ligase (ADP-forming) (MNXR55443_i), EC 6.3.3.2
   H(+) + ATP + 5-Formyltetrahydrofolate <-> H(+) + (6R)-5,10-methenyltetrahydrofolate + ADP + phosphate  (intracellular)
   Genes: CpC231_0666
   KEGG R02301

24. S-Aminomethyldihydrolipoylprotein:(6S)-tetrahydrofolate aminomethyltransferase (ammonia-forming) (MNXR55428_i), EC 2.1.2.10
   H2O + (6R)-5,10-methenyltetrahydrofolate <-> H(+) + 5-Formyltetrahydrofolate  (intracellular)
   Genes: CpC231_1436
   KEGG R02300

25. 5,10-Methylenetetrahydrofolate:D-alanine 2-hydroxymethyltransferase (MNXR14750_i), EC 2.1.2.7
   D-alanine zwitterion + (6R)-5,10-methylenetetrahydrofolate + H2O <-> 2-methylserine zwitterion + (6S)-5,6,7,8-tetrahydrofolate  (intracellular)
   Genes: CpC231_0727 or CpC231_1436
   KEGG R01225